One subsystem of Mergem of  translated to metanetx (mergem v1.1.0) (natJimenez/eukaryo_methods), a genome-scale metabolic model of an organism or community that the file does not name: 3 reactions and 20 genes.

1. acyl-CoA oxidase
   a 2,3,4-saturated fatty acyl CoA + oxygen => a trans-2-enoyl-CoA + hydrogen peroxide  (cytosol)
   Genes: gp_EGW__ZERO____FOUR____NINE____SIX____FOUR______FOUR____SIX______ONE__ or gp_EGW__ZERO____ZERO____EIGHT____TWO____EIGHT______FOUR____SIX______ONE__ or gp_EGW__ZERO____FOUR____SIX____SEVEN____THREE______FOUR____SIX______ONE__ or gp_EGW__ONE____ONE____TWO____ZERO____TWO______FOUR____SIX______ONE__ or gp_EGV__NINE____ONE____FIVE____NINE____NINE______FOUR____SIX______ONE__ or gp_EGW__ZERO____ZERO____EIGHT____TWO____THREE______FOUR____SIX______ONE__

2. enoyl-CoA hydratase
   a trans-2-enoyl-CoA + H2O => a 2,3,4-saturated (3S)-3-hydroxyacyl-CoA  (cytosol)
   Genes: gp_EGV__NINE____FIVE____EIGHT____FOUR____TWO______FOUR____SIX______ONE__ or gp_EGW__ZERO____NINE____SEVEN____FOUR____FIVE______FOUR____SIX______ONE__ or gp_EGV__NINE____FIVE____EIGHT____FOUR____THREE______FOUR____SIX______ONE__ or gp_EGW__ONE____ZERO____ZERO____SEVEN____SIX______FOUR____SIX______ONE__ or gp_EGW__ONE____ONE____FOUR____SIX____THREE______FOUR____SIX______ONE__ or gp_EGV__NINE____SEVEN____NINE____FOUR____NINE______FOUR____SIX______ONE__ or gp_EGV__NINE____FIVE____NINE____ZERO____ZERO______FOUR____SIX______ONE__ or gp_EGW__ZERO____TWO____ZERO____NINE____TWO______FOUR____SIX______ONE__

3. 3-hydroxyacyl-CoA dehydrogenase
   a 2,3,4-saturated (3S)-3-hydroxyacyl-CoA + NAD+ => a 2,3,4-saturated 3-oxoacyl-CoA + NADH + H+  (cytosol)
   Genes: gp_EGV__NINE____FIVE____EIGHT____FOUR____TWO______FOUR____SIX______ONE__ or gp_EGW__ONE____THREE____ONE____ONE____FOUR______FOUR____SIX______ONE__ or gp_EGV__NINE____FIVE____EIGHT____FOUR____THREE______FOUR____SIX______ONE__ or gp_EGW__ZERO____SEVEN____THREE____FOUR____NINE______FOUR____SIX______ONE__ or gp_EGW__ZERO____NINE____ZERO____NINE____EIGHT______FOUR____SIX______ONE__ or gp_EGW__ZERO____EIGHT____SIX____FIVE____SEVEN______FOUR____SIX______ONE__ or gp_EGV__NINE____ONE____FOUR____SIX____SEVEN______FOUR____SIX______ONE__ or gp_EGW__ZERO____TWO____THREE____THREE____ZERO______FOUR____SIX______ONE__ or gp_EGV__NINE____FIVE____NINE____ZERO____ZERO______FOUR____SIX______ONE__

Subsystem: methyl ketone biosynthesis (engineered)